A KEGG organism pathway
Organism: Rhodococcus sp. H-CA8f (Prokaryotes > Bacteria > Actinomycetota > Rhodococcus)
Genes are placed on KEGG's reference pathway by orthology. The organism may not use every step.
Only part of this genome's gene assignments is listed here. (part 4 of 9)

[Reaction sequence 63]
7. 5-Carboxy-2-pentenoyl-CoA <=> (3S)-3-Hydroxyadipyl-CoA. 5-Carboxy-2-pentenoyl-CoA + H2O <=> (3S)-3-Hydroxyadipyl-CoA (R06942, EC 4.2.1.17). Catalysed by enoyl-CoA hydratase: CPI83_10435, CPI83_17745; 3-hydroxyacyl-CoA dehydrogenase / enoyl-CoA hydratase / 3-hydroxybutyryl-CoA epimerase: CPI83_26950.
8. (3S)-3-Hydroxyadipyl-CoA <=> 3-Oxoadipyl-CoA. (3S)-3-Hydroxyadipyl-CoA + NAD+ <=> 3-Oxoadipyl-CoA + NADH + H+ (R06941, EC 1.1.1.157, 1.1.1.35). Catalysed by 3-hydroxybutyryl-CoA dehydrogenase: CPI83_01860, CPI83_02450, CPI83_05300, CPI83_21305; 3-hydroxyacyl-CoA dehydrogenase / enoyl-CoA hydratase / 3-hydroxybutyryl-CoA epimerase: CPI83_26950.
9. 3-Oxoadipyl-CoA <=> Succinyl-CoA. Succinyl-CoA + Acetyl-CoA <=> CoA + 3-Oxoadipyl-CoA (R00829, EC 2.3.1.16). Catalysed by acetyl-CoA acyltransferase: CPI83_02080, CPI83_02800, CPI83_04370, CPI83_04815, CPI83_04825, CPI83_15695, CPI83_22075, CPI83_24615, CPI83_24780, CPI83_28180.

[Reaction sequence 64 (genes listed for only part of it)]
1. GTP <=> 2,5-Diamino-6-(5-phospho-D-ribosylamino)pyrimidin-4(3H)-one. GTP + 4 H2O <=> Formate + 2,5-Diamino-6-(5-phospho-D-ribosylamino)pyrimidin-4(3H)-one + 2 Orthophosphate (R00425, EC 3.5.4.25). Catalysed by 3,4-dihydroxy 2-butanone 4-phosphate synthase / GTP cyclohydrolase II: CPI83_14955.
2. 2,5-Diamino-6-(5-phospho-D-ribosylamino)pyrimidin-4(3H)-one <=> 5-Amino-6-(5'-phosphoribosylamino)uracil. 2,5-Diamino-6-(5-phospho-D-ribosylamino)pyrimidin-4(3H)-one + H2O <=> 5-Amino-6-(5'-phosphoribosylamino)uracil + Ammonia (R03459, EC 3.5.4.26). Catalysed by diaminohydroxyphosphoribosylaminopyrimidine deaminase / 5-amino-6-(5-phosphoribosylamino)uracil reductase: ribD (CPI83_14965).
3. 5-Amino-6-(5'-phosphoribosylamino)uracil <=> 5-Amino-6-(5'-phospho-D-ribitylamino)uracil. 5-Amino-6-(5'-phospho-D-ribitylamino)uracil + NADP+ <=> 5-Amino-6-(5'-phosphoribosylamino)uracil + NADPH + H+ (R03458, EC 1.1.1.193). Catalysed by diaminohydroxyphosphoribosylaminopyrimidine deaminase / 5-amino-6-(5-phosphoribosylamino)uracil reductase: ribD.
4. 5-Amino-6-(5'-phospho-D-ribitylamino)uracil <=> 5-Amino-6-(1-D-ribitylamino)uracil. Reaction R07280.
5. New starting compound: D-Ribulose 5-phosphate <=> L-3,4-Dihydroxybutan-2-one 4-phosphate. D-Ribulose 5-phosphate <=> L-3,4-Dihydroxybutan-2-one 4-phosphate + Formate (R07281, EC 4.1.99.12). Catalysed by 3,4-dihydroxy 2-butanone 4-phosphate synthase / GTP cyclohydrolase II: CPI83_14955.
6. 5-Amino-6-(1-D-ribitylamino)uracil + L-3,4-Dihydroxybutan-2-one 4-phosphate <=> 6,7-Dimethyl-8-(D-ribityl)lumazine. 5-Amino-6-(1-D-ribitylamino)uracil + L-3,4-Dihydroxybutan-2-one 4-phosphate <=> 6,7-Dimethyl-8-(D-ribityl)lumazine + 2 H2O + Orthophosphate (R04457, EC 2.5.1.78). Catalysed by 6,7-dimethyl-8-ribityllumazine synthase: ribH (CPI83_10155), CPI83_14950.
7. 6,7-Dimethyl-8-(D-ribityl)lumazine <=> Riboflavin. 2 6,7-Dimethyl-8-(D-ribityl)lumazine <=> Riboflavin + 5-Amino-6-(1-D-ribitylamino)uracil (R00066, EC 2.5.1.9). Catalysed by riboflavin synthase: CPI83_14960.
8. Riboflavin <=> FMN. ATP + Riboflavin <=> ADP + FMN (R00549, EC 2.7.1.26). Catalysed by riboflavin kinase / FMN adenylyltransferase: CPI83_16670.
9. FMN <=> FAD. ATP + FMN <=> Diphosphate + FAD (R00161, EC 2.7.7.2). Catalysed by riboflavin kinase / FMN adenylyltransferase: CPI83_16670.

[Reaction sequence 65 (genes listed for only part of it)]
1. L-Leucine <=> 4-Methyl-2-oxopentanoate. L-Leucine + 2-Oxoglutarate <=> 4-Methyl-2-oxopentanoate + L-Glutamate (R01090, EC 2.6.1.42). Catalysed by branched-chain amino acid aminotransferase: CPI83_12205.
2. 4-Methyl-2-oxopentanoate + Enzyme N6-(lipoyl)lysine => [Dihydrolipoyllysine-residue (2-methylpropanoyl)transferase] S-(3-methylbutanoyl)dihydrolipoyllysine. 4-Methyl-2-oxopentanoate + Thiamin diphosphate <=> 3-Methyl-1-hydroxybutyl-ThPP + CO2 (R07601, EC 1.2.4.4). Catalysed by 2-oxoisovalerate dehydrogenase E1 component subunit alpha: pdhA (CPI83_00375), pdhA (CPI83_10290); 2-oxoisovalerate dehydrogenase E1 component subunit beta: CPI83_00380, CPI83_10285. Then: 3-Methyl-1-hydroxybutyl-ThPP + Enzyme N6-(lipoyl)lysine <=> [Dihydrolipoyllysine-residue (2-methylpropanoyl)transferase] S-(3-methylbutanoyl)dihydrolipoyllysine + Thiamin diphosphate (R07602, EC 1.2.4.4). Catalysed by 2-oxoisovalerate dehydrogenase E1 component subunit alpha: pdhA; 2-oxoisovalerate dehydrogenase E1 component subunit beta: CPI83_00380, CPI83_10285.
3. [Dihydrolipoyllysine-residue (2-methylpropanoyl)transferase] S-(3-methylbutanoyl)dihydrolipoyllysine <=> 3-Methylbutanoyl-CoA + Enzyme N6-(dihydrolipoyl)lysine. 3-Methylbutanoyl-CoA + Enzyme N6-(dihydrolipoyl)lysine <=> CoA + [Dihydrolipoyllysine-residue (2-methylpropanoyl)transferase] S-(3-methylbutanoyl)dihydrolipoyllysine (R04097, EC 2.3.1.168). Catalysed by 2-oxoisovalerate dehydrogenase E2 component (dihydrolipoyl transacylase): CPI83_00385, CPI83_10280.
4. Enzyme N6-(dihydrolipoyl)lysine <=> Enzyme N6-(lipoyl)lysine. Reaction R07618 (lpdA), as in step 3 of reaction sequence 18.
5. From the product of step 3: 3-Methylbutanoyl-CoA <=> 3-Methylcrotonyl-CoA. 3-Methylbutanoyl-CoA + FAD <=> 3-Methylcrotonyl-CoA + FADH2 (R04095, EC 1.3.8.7). Catalysed by acyl-CoA dehydrogenase: CPI83_02765, CPI83_04135, CPI83_05185, CPI83_05675, CPI83_08715, CPI83_16790, CPI83_18085, CPI83_20405, CPI83_26765, CPI83_27855.
6. 3-Methylcrotonyl-CoA <=> 3-Methylglutaconyl-CoA. ATP + 3-Methylcrotonyl-CoA + HCO3- <=> ADP + Orthophosphate + 3-Methylglutaconyl-CoA (R04138, EC 6.4.1.4). Catalysed by 3-methylcrotonyl-CoA carboxylase alpha subunit: CPI83_20020; 3-methylcrotonyl-CoA carboxylase beta subunit: CPI83_20025, CPI83_23060.
7. 3-Methylglutaconyl-CoA <=> (S)-3-Hydroxy-3-methylglutaryl-CoA. Reaction R02085.
8. (S)-3-Hydroxy-3-methylglutaryl-CoA <=> Acetoacetate. (S)-3-Hydroxy-3-methylglutaryl-CoA <=> Acetyl-CoA + Acetoacetate (R01360, EC 4.1.3.4). Catalysed by hydroxymethylglutaryl-CoA lyase: CPI83_12770, CPI83_26730.

[Reaction sequence 66 (genes listed for only part of it)]
1. Chorismate <=> Isochorismate (R01717, EC 5.4.4.2). Catalysed by isochorismate synthase: CPI83_16435, CPI83_23695.
2. Isochorismate <=> 2-Succinyl-5-enolpyruvyl-6-hydroxy-3-cyclohexene-1-carboxylate. Isochorismate + 2-Oxoglutarate <=> 2-Succinyl-5-enolpyruvyl-6-hydroxy-3-cyclohexene-1-carboxylate + CO2 (R08165, EC 2.2.1.9). Catalysed by 2-succinyl-5-enolpyruvyl-6-hydroxy-3-cyclohexene-1-carboxylate synthase: CPI83_20670.
3. 2-Succinyl-5-enolpyruvyl-6-hydroxy-3-cyclohexene-1-carboxylate <=> (1R,6R)-6-Hydroxy-2-succinylcyclohexa-2,4-diene-1-carboxylate. Reaction R08166.
4. (1R,6R)-6-Hydroxy-2-succinylcyclohexa-2,4-diene-1-carboxylate <=> 2-Succinylbenzoate. 2-Succinylbenzoate + H2O <=> (1R,6R)-6-Hydroxy-2-succinylcyclohexa-2,4-diene-1-carboxylate (R04031, EC 4.2.1.113). Catalysed by o-succinylbenzoate synthase: menC (CPI83_05355), CPI83_20690, menC (CPI83_24265).
5. 2-Succinylbenzoate <=> 2-Succinylbenzoyl-CoA. ATP + 2-Succinylbenzoate + CoA <=> AMP + Diphosphate + 2-Succinylbenzoyl-CoA (R04030, EC 6.2.1.26). Catalysed by o-succinylbenzoate---CoA ligase: CPI83_20755.
6. 2-Succinylbenzoyl-CoA <=> 1,4-Dihydroxy-2-naphthoyl-CoA. 2-Succinylbenzoyl-CoA <=> 1,4-Dihydroxy-2-naphthoyl-CoA + H2O (R07263, EC 4.1.3.36). Catalysed by naphthoate synthase: CPI83_20700.
7. 1,4-Dihydroxy-2-naphthoyl-CoA <=> 1,4-Dihydroxy-2-naphthoate. 1,4-Dihydroxy-2-naphthoyl-CoA + H2O <=> 1,4-Dihydroxy-2-naphthoate + CoA (R07262, EC 3.1.2.28). Catalysed by 1,4-dihydroxy-2-naphthoyl-CoA hydrolase: CPI83_14515.
8. 1,4-Dihydroxy-2-naphthoate + all-trans-Polyprenyl diphosphate <=> Demethylmenaquinol. all-trans-Polyprenyl diphosphate + 1,4-Dihydroxy-2-naphthoate <=> Demethylmenaquinol + Diphosphate + CO2 (R10757, EC 2.5.1.74). Catalysed by 1,4-dihydroxy-2-naphthoate polyprenyltransferase: CPI83_20780.
9. Demethylmenaquinol <=> Menaquinol. Demethylmenaquinol + S-Adenosyl-L-methionine <=> Menaquinol + S-Adenosyl-L-homocysteine (R09736, EC 2.1.1.163). Catalysed by demethylmenaquinone methyltransferase / 2-methoxy-6-polyprenyl-1,4-benzoquinol methylase: CPI83_20655.

[Reaction sequence 67 (genes listed for only part of it)]
1. D-Glyceraldehyde 3-phosphate + Pyruvate <=> 1-Deoxy-D-xylulose 5-phosphate. Pyruvate + D-Glyceraldehyde 3-phosphate <=> 1-Deoxy-D-xylulose 5-phosphate + CO2 (R05636, EC 2.2.1.7). Catalysed by 1-deoxy-D-xylulose-5-phosphate synthase: dxs (CPI83_15730).
2. 1-Deoxy-D-xylulose 5-phosphate <=> 2-C-Methyl-D-erythritol 4-phosphate. 2-C-Methyl-D-erythritol 4-phosphate + NADP+ <=> 1-Deoxy-D-xylulose 5-phosphate + NADPH + H+ (R05688, EC 1.1.1.267). Catalysed by 1-deoxy-D-xylulose-5-phosphate reductoisomerase: CPI83_17130.
3. 2-C-Methyl-D-erythritol 4-phosphate <=> 4-(Cytidine 5'-diphospho)-2-C-methyl-D-erythritol. 2-C-Methyl-D-erythritol 4-phosphate + CTP <=> 4-(Cytidine 5'-diphospho)-2-C-methyl-D-erythritol + Diphosphate (R05633, EC 2.7.7.60). Catalysed by 2-C-methyl-D-erythritol 4-phosphate cytidylyltransferase: CPI83_25410.
4. 4-(Cytidine 5'-diphospho)-2-C-methyl-D-erythritol <=> 2-Phospho-4-(cytidine 5'-diphospho)-2-C-methyl-D-erythritol. 4-(Cytidine 5'-diphospho)-2-C-methyl-D-erythritol + ATP <=> 2-Phospho-4-(cytidine 5'-diphospho)-2-C-methyl-D-erythritol + ADP (R05634, EC 2.7.1.148). Catalysed by 4-diphosphocytidyl-2-C-methyl-D-erythritol kinase: CPI83_08470.
5. 2-Phospho-4-(cytidine 5'-diphospho)-2-C-methyl-D-erythritol <=> 2-C-Methyl-D-erythritol 2,4-cyclodiphosphate. 2-Phospho-4-(cytidine 5'-diphospho)-2-C-methyl-D-erythritol <=> 2-C-Methyl-D-erythritol 2,4-cyclodiphosphate + CMP (R05637, EC 4.6.1.12). Catalysed by 2-C-methyl-D-erythritol 2,4-cyclodiphosphate synthase: CPI83_25405.
6. 2-C-Methyl-D-erythritol 2,4-cyclodiphosphate <=> 1-Hydroxy-2-methyl-2-butenyl 4-diphosphate. 2-C-Methyl-D-erythritol 2,4-cyclodiphosphate + 2 Reduced ferredoxin <=> 1-Hydroxy-2-methyl-2-butenyl 4-diphosphate + H2O + 2 Oxidized ferredoxin (R08689, EC 1.17.7.1). Catalysed by (E)-4-hydroxy-3-methylbut-2-enyl-diphosphate synthase: CPI83_17120. Alternatively: 1-Hydroxy-2-methyl-2-butenyl 4-diphosphate + H2O + Oxidized flavodoxin <=> 2-C-Methyl-D-erythritol 2,4-cyclodiphosphate + Reduced flavodoxin (R10859, EC 1.17.7.3). Catalysed by (E)-4-hydroxy-3-methylbut-2-enyl-diphosphate synthase: CPI83_17120.
7. 1-Hydroxy-2-methyl-2-butenyl 4-diphosphate <=> Isopentenyl diphosphate. 1-Hydroxy-2-methyl-2-butenyl 4-diphosphate + 2 Reduced ferredoxin + 2 H+ <=> Isopentenyl diphosphate + 2 Oxidized ferredoxin + H2O (R05884, EC 1.17.7.4). Catalysed by 4-hydroxy-3-methylbut-2-en-1-yl diphosphate reductase: CPI83_09100.
8. Isopentenyl diphosphate <=> Dimethylallyl diphosphate. Reaction R01123.

[Reaction sequence 68 (genes listed for only part of it)]
1. L-Lysine <=> 5-Aminopentanamide. L-Lysine + Oxygen <=> 5-Aminopentanamide + CO2 + H2O (R00449, EC 1.13.12.2). Catalysed by lysine 2-monooxygenase: CPI83_25990.
2. 5-Aminopentanamide <=> 5-Aminopentanoate. 5-Aminopentanamide + H2O <=> 5-Aminopentanoate + Ammonia (R02273, EC 3.5.1.30). Catalysed by 5-aminopentanamidase: CPI83_25995.
3. 5-Aminopentanoate <=> 5-Oxopentanoate. 5-Aminopentanoate + 2-Oxoglutarate <=> 5-Oxopentanoate + L-Glutamate (R02274, EC 2.6.1.48). Catalysed by 4-aminobutyrate aminotransferase / (S)-3-amino-2-methylpropionate transaminase / 5-aminovalerate transaminase: gabT.
4. 5-Oxopentanoate <=> Glutarate. 5-Oxopentanoate + NAD+ + H2O <=> Glutarate + NADH + H+ (R02401, EC 1.2.1.20). Catalysed by succinate-semialdehyde dehydrogenase / glutarate-semialdehyde dehydrogenase: CPI83_04210, CPI83_08065, CPI83_25970, CPI83_28430.
5. Glutarate + 2-Oxoglutarate <=> (S)-2-Hydroxyglutarate + Succinate. Reaction R12216.
6. (S)-2-Hydroxyglutarate <=> 2-Oxoglutarate. Reaction R12217.
7. From the product of step 4: Glutarate <=> Glutaryl-CoA. Reaction R13035.
8. Glutaryl-CoA <=> Crotonoyl-CoA. Glutaryl-CoA + Electron-transferring flavoprotein <=> Crotonoyl-CoA + Reduced electron-transferring flavoprotein + CO2 (R02488, EC 1.3.8.6). Catalysed by glutaryl-CoA dehydrogenase: CPI83_05995.
9. Crotonoyl-CoA <=> (S)-3-Hydroxybutanoyl-CoA. Reaction R03026 (CPI83_10435, CPI83_17745, CPI83_26950), as in step 26 of reaction sequence 1.
10. (S)-3-Hydroxybutanoyl-CoA <=> Acetoacetyl-CoA. Reaction R01975 (CPI83_26950), as in step 27 of reaction sequence 1.
11. Acetoacetyl-CoA <=> Acetyl-CoA. Reaction R00238 (CPI83_03795, CPI83_04300, CPI83_04415, CPI83_07760, CPI83_07765, CPI83_08490, CPI83_08930, CPI83_10735, CPI83_23240, CPI83_23665, CPI83_24590, CPI83_26850, CPI83_26955, CPI83_27860, CPI83_02080, CPI83_02800, CPI83_04370, CPI83_04815, CPI83_04825, CPI83_15695, CPI83_22075, CPI83_24615, CPI83_24780, CPI83_28180), as in step 28 of reaction sequence 1.

[Reaction sequence 69 (genes listed for only part of it)]
1. L-Tryptophan <=> L-Formylkynurenine. L-Tryptophan + Oxygen <=> L-Formylkynurenine (R00678, EC 1.13.11.11). Catalysed by tryptophan 2,3-dioxygenase: CPI83_24280.
2. L-Formylkynurenine <=> L-Kynurenine. L-Formylkynurenine + H2O <=> Formate + L-Kynurenine (R01959, EC 3.5.1.9). Catalysed by arylformamidase: CPI83_02885.
3. L-Kynurenine <=> 3-Hydroxy-L-kynurenine. Reaction R01960.
4. 3-Hydroxy-L-kynurenine <=> 3-Hydroxyanthranilate. 3-Hydroxy-L-kynurenine + H2O <=> 3-Hydroxyanthranilate + L-Alanine (R02668, EC 3.7.1.3). Catalysed by kynureninase: kynU (CPI83_02890).
5. 3-Hydroxyanthranilate <=> 2-Amino-3-carboxymuconate semialdehyde. 3-Hydroxyanthranilate + Oxygen <=> 2-Amino-3-carboxymuconate semialdehyde (R02665, EC 1.13.11.6). Catalysed by 3-hydroxyanthranilate 3,4-dioxygenase: CPI83_26535.
6. 2-Amino-3-carboxymuconate semialdehyde <=> Quinolinate. Quinolinate + H2O <=> 2-Amino-3-carboxymuconate semialdehyde (R04293). Non-enzymatic.
7. Quinolinate <=> Nicotinate D-ribonucleotide. Reaction R03348 (CPI83_12865), as in step 3 of reaction sequence 29.
8. Nicotinate D-ribonucleotide <=> Deamino-NAD+. Reaction R03005 (CPI83_11350), as in step 4 of reaction sequence 29.
9. Deamino-NAD+ <=> NAD+. Reaction R00189 (CPI83_17855), as in step 5 of reaction sequence 29.

[Reaction sequence 70]
1. Chorismate <=> Anthranilate. Chorismate + Ammonia <=> Anthranilate + Pyruvate + H2O (R00985, EC 4.1.3.27). Catalysed by anthranilate synthase component I: CPI83_13295. Alternatively: Chorismate + L-Glutamine <=> Anthranilate + Pyruvate + L-Glutamate (R00986, EC 4.1.3.27). Catalysed by anthranilate synthase component I: CPI83_13295.
2. Anthranilate <=> N-(5-Phospho-D-ribosyl)anthranilate. N-(5-Phospho-D-ribosyl)anthranilate + Diphosphate <=> Anthranilate + 5-Phospho-alpha-D-ribose 1-diphosphate (R01073, EC 2.4.2.18). Catalysed by anthranilate phosphoribosyltransferase: trpD (CPI83_12305).
3. N-(5-Phospho-D-ribosyl)anthranilate <=> 1-(2-Carboxyphenylamino)-1-deoxy-D-ribulose 5-phosphate (R03509, EC 5.3.1.24). Catalysed by phosphoribosylanthranilate isomerase: CPI83_06030; phosphoribosyl isomerase A: CPI83_13035.
4. 1-(2-Carboxyphenylamino)-1-deoxy-D-ribulose 5-phosphate <=> Indoleglycerol phosphate. 1-(2-Carboxyphenylamino)-1-deoxy-D-ribulose 5-phosphate <=> Indoleglycerol phosphate + CO2 + H2O (R03508, EC 4.1.1.48). Catalysed by indole-3-glycerol phosphate synthase: CPI83_13305.
5. Indoleglycerol phosphate <=> L-Tryptophan. L-Serine + Indoleglycerol phosphate <=> L-Tryptophan + D-Glyceraldehyde 3-phosphate + H2O (R02722, EC 4.2.1.20). Catalysed by tryptophan synthase alpha chain: CPI83_13315; tryptophan synthase beta chain: trpB (CPI83_13310); tryptophan synthase beta chain: CPI83_24905.

[Reaction sequence 71]
1. L-Glutamine <=> Carbamoyl phosphate. 2 ATP + L-Glutamine + HCO3- + H2O <=> 2 ADP + Orthophosphate + L-Glutamate + Carbamoyl phosphate (R00575, EC 6.3.5.5). Catalysed by carbamoyl-phosphate synthase large subunit: carB (CPI83_15050); carbamoyl-phosphate synthase small subunit: CPI83_15055.
2. Carbamoyl phosphate <=> N-Carbamoyl-L-aspartate. Carbamoyl phosphate + L-Aspartate <=> Orthophosphate + N-Carbamoyl-L-aspartate (R01397, EC 2.1.3.2). Catalysed by aspartate carbamoyltransferase catalytic subunit: CPI83_15070.
3. N-Carbamoyl-L-aspartate <=> (S)-Dihydroorotate. (S)-Dihydroorotate + H2O <=> N-Carbamoyl-L-aspartate (R01993, EC 3.5.2.3). Catalysed by dihydroorotase: pyrC (CPI83_15065).
4. (S)-Dihydroorotate <=> Orotate. (S)-Dihydroorotate + Quinone <=> Orotate + Hydroquinone (R01868, EC 1.3.5.2). Catalysed by dihydroorotate dehydrogenase: CPI83_14005.
5. Orotate + 5-Phospho-alpha-D-ribose 1-diphosphate <=> Orotidine 5'-phosphate. Orotidine 5'-phosphate + Diphosphate <=> Orotate + 5-Phospho-alpha-D-ribose 1-diphosphate (R01870, EC 2.4.2.10). Catalysed by orotate phosphoribosyltransferase: CPI83_22205.
6. Orotidine 5'-phosphate <=> UMP. Orotidine 5'-phosphate <=> UMP + CO2 (R00965, EC 4.1.1.23). Catalysed by orotidine-5'-phosphate decarboxylase: pyrF (CPI83_15045).

[Reaction sequence 72 (genes listed for only part of it)]
1. L-Tryptophan <=> L-Formylkynurenine. Reaction R00678 (CPI83_24280), as in step 1 of reaction sequence 69.
2. L-Formylkynurenine <=> L-Kynurenine. Reaction R01959 (CPI83_02885), as in step 2 of reaction sequence 69.
3. L-Kynurenine <=> 3-Hydroxy-L-kynurenine. Reaction R01960.
4. 3-Hydroxy-L-kynurenine <=> 3-Hydroxyanthranilate. Reaction R02668 (kynU), as in step 4 of reaction sequence 69.
5. 3-Hydroxyanthranilate <=> 2-Amino-3-carboxymuconate semialdehyde. Reaction R02665 (CPI83_26535), as in step 5 of reaction sequence 69.
6. 2-Amino-3-carboxymuconate semialdehyde <=> 2-Aminomuconate semialdehyde. 2-Amino-3-carboxymuconate semialdehyde <=> 2-Aminomuconate semialdehyde + CO2 (R04323, EC 4.1.1.45). Catalysed by aminocarboxymuconate-semialdehyde decarboxylase: CPI83_26530.
7. 2-Aminomuconate semialdehyde <=> 2-Aminomuconate. 2-Aminomuconate semialdehyde + NAD+ + H2O <=> 2-Aminomuconate + H+ + NADH (R03889, EC 1.2.1.32). Catalysed by aminomuconate-semialdehyde/2-hydroxymuconate-6-semialdehyde dehydrogenase: CPI83_26550.

[Reaction sequence 73]
1. 5-Amino-6-(1-D-ribitylamino)uracil <=> 5-Amino-5-(4-hydroxybenzyl)-6-(D-ribitylimino)-5,6-dihydrouracil. 5-Amino-6-(1-D-ribitylamino)uracil + L-Tyrosine + S-Adenosyl-L-methionine <=> 5-Amino-5-(4-hydroxybenzyl)-6-(D-ribitylimino)-5,6-dihydrouracil + Iminoglycine + L-Methionine + 5'-Deoxyadenosine (R12161, EC 2.5.1.147). Catalysed by FO synthase: fbiC (CPI83_09345).
2. 5-Amino-5-(4-hydroxybenzyl)-6-(D-ribitylimino)-5,6-dihydrouracil <=> 7,8-Didemethyl-8-hydroxy-5-deazariboflavin. 5-Amino-5-(4-hydroxybenzyl)-6-(D-ribitylimino)-5,6-dihydrouracil + S-Adenosyl-L-methionine <=> 7,8-Didemethyl-8-hydroxy-5-deazariboflavin + Ammonia + L-Methionine + 5'-Deoxyadenosine (R12162, EC 4.3.1.32). Catalysed by FO synthase: fbiC.
3. New starting compound: (2S)-2-Phospholactate <=> (2S)-Lactyl-2-diphospho-5'-guanosine. (2S)-2-Phospholactate + GTP <=> (2S)-Lactyl-2-diphospho-5'-guanosine + Diphosphate (R09397, EC 2.7.7.68). Catalysed by 2-phospho-L-lactate/phosphoenolpyruvate guanylyltransferase: cofC (CPI83_17485).
4. (2S)-Lactyl-2-diphospho-5'-guanosine + 7,8-Didemethyl-8-hydroxy-5-deazariboflavin <=> Coenzyme F420-0. 7,8-Didemethyl-8-hydroxy-5-deazariboflavin + (2S)-Lactyl-2-diphospho-5'-guanosine <=> Coenzyme F420-0 + GMP (R09398, EC 2.7.8.28). Catalysed by LPPG:FO 2-phospho-L-lactate transferase: CPI83_18540.
5. Coenzyme F420-0 <=> Coenzyme F420-1. Coenzyme F420-0 + GTP + L-Glutamate <=> Coenzyme F420-1 + GDP + Orthophosphate (R09399, EC 6.3.2.31). Catalysed by dehydro coenzyme F420 reductase / coenzyme F420-0:L-glutamate ligase / coenzyme F420-1:gamma-L-glutamate ligase: CPI83_18545.
6. Coenzyme F420-1 <=> Coenzyme F420. Coenzyme F420-1 + GTP + L-Glutamate <=> Coenzyme F420 + GDP + Orthophosphate (R09400, EC 6.3.2.34). Catalysed by dehydro coenzyme F420 reductase / coenzyme F420-0:L-glutamate ligase / coenzyme F420-1:gamma-L-glutamate ligase: CPI83_18545.

[Reaction sequence 74 (genes listed for only part of it)]
1. p-Xylene <=> 4-Methylbenzyl alcohol. Reaction R05288.
2. 4-Methylbenzyl alcohol <=> p-Tolualdehyde. 4-Methylbenzyl alcohol + NAD+ <=> p-Tolualdehyde + NADH + H+ (R05282, EC 1.1.1.90). Catalysed by aryl-alcohol dehydrogenase: CPI83_06315.
3. p-Tolualdehyde <=> Toluate. p-Tolualdehyde + NADP+ + H2O <=> Toluate + NADPH + H+ (R05289, EC 1.2.1.28). Catalysed by benzaldehyde dehydrogenase (NAD): CPI83_02265.
4. New starting compound: o-Xylene <=> 2-Methylbenzyl alcohol. Reaction R05442.
5. 2-Methylbenzyl alcohol <=> 2-Methylbenzaldehyde. 2-Methylbenzyl alcohol + NAD+ <=> 2-Methylbenzaldehyde + NADH + H+ (R05348, EC 1.1.1.90). Catalysed by aryl-alcohol dehydrogenase: CPI83_06315.
6. 2-Methylbenzaldehyde <=> o-Toluate. 2-Methylbenzaldehyde + NADP+ + H2O <=> o-Toluate + NADPH + H+ (R05663, EC 1.2.1.28). Catalysed by benzaldehyde dehydrogenase (NAD): CPI83_02265.
7. New starting compound: m-Xylene <=> 3-Methylbenzyl alcohol. Reaction R05443.
8. 3-Methylbenzyl alcohol <=> 3-Methylbenzaldehyde. 3-Methylbenzyl alcohol + NAD+ <=> 3-Methylbenzaldehyde + NADH + H+ (R05347, EC 1.1.1.90). Catalysed by aryl-alcohol dehydrogenase: CPI83_06315.
9. 3-Methylbenzaldehyde <=> m-Methylbenzoate. 3-Methylbenzaldehyde + NADP+ + H2O <=> m-Methylbenzoate + NADPH + H+ (R05664, EC 1.2.1.28). Catalysed by benzaldehyde dehydrogenase (NAD): CPI83_02265.

[Reaction sequence 75 (genes listed for only part of it)]
1. Sulfur-carrier protein <=> Adenylyl-[sulfur-carrier protein]. Reaction R07459.
2. Adenylyl-[sulfur-carrier protein] <=> Thiocarboxy-[sulfur-carrier protein]. Reaction R07461.
3. New starting compound: Glycine <=> Iminoglycine. Glycine + Oxygen <=> Iminoglycine + Hydrogen peroxide (R07463, EC 1.4.3.19). Catalysed by glycine oxidase: thiO (CPI83_21785).
4. 1-Deoxy-D-xylulose 5-phosphate + Iminoglycine + Thiocarboxy-[sulfur-carrier protein] <=> 2-[(2R,5Z)-2-Carboxy-4-methylthiazol-5(2H)-ylidene]ethyl phosphate. 1-Deoxy-D-xylulose 5-phosphate + Iminoglycine + Thiocarboxy-[sulfur-carrier protein] <=> 2-[(2R,5Z)-2-Carboxy-4-methylthiazol-5(2H)-ylidene]ethyl phosphate + Sulfur-carrier protein + 2 H2O (R10247, EC 2.8.1.10). Catalysed by thiazole synthase: thiG (CPI83_21775).
5. 2-[(2R,5Z)-2-Carboxy-4-methylthiazol-5(2H)-ylidene]ethyl phosphate <=> 2-(2-Carboxy-4-methylthiazol-5-yl)ethyl phosphate. Reaction R09977.
6. New starting compound: Aminoimidazole ribotide <=> 4-Amino-2-methyl-5-(phosphooxymethyl)pyrimidine. Aminoimidazole ribotide + S-Adenosyl-L-methionine <=> 4-Amino-2-methyl-5-(phosphooxymethyl)pyrimidine + 5'-Deoxyadenosine + L-Methionine + Formate + CO (R03472, EC 4.1.99.17). Catalysed by phosphomethylpyrimidine synthase: CPI83_21745.
7. 4-Amino-2-methyl-5-(phosphooxymethyl)pyrimidine <=> 4-Amino-5-hydroxymethyl-2-methylpyrimidine diphosphate. Reaction R04509 (thiD), as in step 3 of reaction sequence 46.
8. 4-Amino-5-hydroxymethyl-2-methylpyrimidine diphosphate + 2-(2-Carboxy-4-methylthiazol-5-yl)ethyl phosphate <=> Thiamin monophosphate. 4-Amino-5-hydroxymethyl-2-methylpyrimidine diphosphate + 2-(2-Carboxy-4-methylthiazol-5-yl)ethyl phosphate <=> Thiamin monophosphate + Diphosphate + CO2 (R10712, EC 2.5.1.3). Catalysed by thiamine-phosphate pyrophosphorylase: CPI83_21790.
9. Thiamin monophosphate <=> Thiamin diphosphate. ATP + Thiamin monophosphate <=> ADP + Thiamin diphosphate (R00617, EC 2.7.4.16). Catalysed by thiamine-monophosphate kinase: CPI83_17460.

[Reaction sequence 76 (genes listed for only part of it)]
1. Xanthine <=> Urate. Reaction R02103 or R02107.
2. Urate <=> 5-Hydroxyisourate. Urate + Oxygen + H2O <=> 5-Hydroxyisourate + Hydrogen peroxide (R02106, EC 1.7.3.3). Catalysed by urate oxidase: pucL (CPI83_18735).
3. 5-Hydroxyisourate <=> 5-Hydroxy-2-oxo-4-ureido-2,5-dihydro-1H-imidazole-5-carboxylate. 5-Hydroxyisourate + H2O <=> 5-Hydroxy-2-oxo-4-ureido-2,5-dihydro-1H-imidazole-5-carboxylate (R06601, EC 3.5.2.17). Catalysed by 5-hydroxyisourate hydrolase: uraH (CPI83_18730).
4. 5-Hydroxy-2-oxo-4-ureido-2,5-dihydro-1H-imidazole-5-carboxylate <=> (S)-Allantoin. 5-Hydroxy-2-oxo-4-ureido-2,5-dihydro-1H-imidazole-5-carboxylate <=> (S)-Allantoin + CO2 (R06604, EC 4.1.1.97). Catalysed by 2-oxo-4-hydroxy-4-carboxy-5-ureidoimidazoline decarboxylase: uraD (CPI83_18725), CPI83_25860.
5. (S)-Allantoin <=> Allantoate. (S)-Allantoin + H2O <=> Allantoate (R02425, EC 3.5.2.5). Catalysed by allantoinase: CPI83_06450.
6. Allantoate <=> Urea. Allantoate + H2O <=> (S)-Ureidoglycolate + Urea (R02422, EC 3.5.3.4). Catalysed by allantoicase: CPI83_06445.

[Reaction sequence 77 (genes listed for only part of it)]
1. D-Glucose 1-phosphate <=> ADP-glucose. Reaction R00948 (glgC), as in step 3 of reaction sequence 44.
2. ADP-glucose <=> Amylose. Reaction R02421.
3. Amylose <=> Starch. Reaction R02110 (CPI83_10755, CPI83_17710), as in step 5 of reaction sequence 44.
4. Starch <=> Maltodextrin. Starch + n H2O <=> (n+1) Maltodextrin (R11261, EC 3.2.1.68). Catalysed by isoamylase: glgX (CPI83_12735), glgX (CPI83_17760).
5. Maltodextrin <=> 1-alpha-D-[(1->4)-alpha-D-Glucosyl](n-1)-alpha-D-glucopyranoside (R01824, EC 5.4.99.15). Catalysed by (1->4)-alpha-D-glucan 1-alpha-D-glucosylmutase: treY (CPI83_12730).
6. 1-alpha-D-[(1->4)-alpha-D-Glucosyl](n-1)-alpha-D-glucopyranoside <=> alpha,alpha-Trehalose. 1-alpha-D-[(1->4)-alpha-D-Glucosyl](n-1)-alpha-D-glucopyranoside + H2O <=> alpha,alpha-Trehalose + Maltodextrin (R11256, EC 3.2.1.141). Catalysed by maltooligosyltrehalose trehalohydrolase: treZ (CPI83_12645).

[Reaction sequence 78 (genes listed for only part of it)]
1. L-Tyrosine <=> 3-(4-Hydroxyphenyl)pyruvate. L-Tyrosine + 2-Oxoglutarate <=> 3-(4-Hydroxyphenyl)pyruvate + L-Glutamate (R00734, EC 2.6.1.9). Catalysed by histidinol-phosphate aminotransferase: CPI83_04680, CPI83_11945, CPI83_13010, hisC.
2. 3-(4-Hydroxyphenyl)pyruvate <=> Homogentisate. 3-(4-Hydroxyphenyl)pyruvate + Oxygen <=> Homogentisate + CO2 (R02521, EC 1.13.11.27). Catalysed by 4-hydroxyphenylpyruvate dioxygenase: hppD (CPI83_05010).
3. Homogentisate <=> 4-Maleylacetoacetate. Homogentisate + Oxygen <=> 4-Maleylacetoacetate (R02519, EC 1.13.11.5). Catalysed by homogentisate 1,2-dioxygenase: CPI83_06670.
4. 4-Maleylacetoacetate <=> 4-Fumarylacetoacetate. Reaction R03181.
5. 4-Fumarylacetoacetate <=> Acetoacetate + Fumarate. Acetoacetate + Fumarate <=> 4-Fumarylacetoacetate + H2O (R01364, EC 3.7.1.2). Catalysed by fumarylacetoacetase: fahA (CPI83_06660).

[Reaction sequence 79 (genes listed for only part of it)]
1. L-Valine <=> 3-Methyl-2-oxobutanoic acid. Reaction R01214 (CPI83_12205), as in step 5 of reaction sequence 5.
2. 3-Methyl-2-oxobutanoic acid <=> 2-Dehydropantoate. 5,10-Methylenetetrahydrofolate + 3-Methyl-2-oxobutanoic acid + H2O <=> Tetrahydrofolate + 2-Dehydropantoate (R01226, EC 2.1.2.11). Catalysed by 3-methyl-2-oxobutanoate hydroxymethyltransferase: panB (CPI83_12000).
3. 2-Dehydropantoate <=> (R)-Pantoate. Reaction R02472.
4. New starting compound: L-Aspartate <=> beta-Alanine. L-Aspartate <=> beta-Alanine + CO2 (R00489, EC 4.1.1.11, 4.1.1.15). Catalysed by aspartate 1-decarboxylase: CPI83_25680; glutamate decarboxylase: CPI83_12575.
5. (R)-Pantoate + beta-Alanine <=> Pantothenate. ATP + (R)-Pantoate + beta-Alanine <=> AMP + Diphosphate + Pantothenate (R02473, EC 6.3.2.1). Catalysed by pantoate--beta-alanine ligase: CPI83_25685.

[Reaction sequence 80 (genes listed for only part of it)]
1. GTP <=> (8S)-3',8-Cyclo-7,8-dihydroguanosine 5'-triphosphate. GTP + S-Adenosyl-L-methionine + Reduced acceptor <=> (8S)-3',8-Cyclo-7,8-dihydroguanosine 5'-triphosphate + 5'-Deoxyadenosine + L-Methionine + Acceptor (R09394, EC 4.1.99.22). Catalysed by GTP 3',8-cyclase: CPI83_17870.
2. (8S)-3',8-Cyclo-7,8-dihydroguanosine 5'-triphosphate <=> Precursor Z. (8S)-3',8-Cyclo-7,8-dihydroguanosine 5'-triphosphate + H2O <=> Precursor Z + Diphosphate (R11372, EC 4.6.1.17). Catalysed by cyclic pyranopterin monophosphate synthase: CPI83_17880.
3. Precursor Z <=> Molybdopterin. Precursor Z + 2 Thiocarboxy-[sulfur-carrier protein] <=> Molybdopterin + 2 Sulfur-carrier protein (R09395, EC 2.8.1.12). Catalysed by molybdopterin synthase catalytic subunit: CPI83_17885.
4. Molybdopterin <=> Adenylated molybdopterin. Reaction R09726.
5. Adenylated molybdopterin <=> Molybdoenzyme molybdenum cofactor. Adenylated molybdopterin + Molybdate <=> Molybdoenzyme molybdenum cofactor + AMP + H2O (R09735, EC 2.10.1.1). Catalysed by molybdopterin molybdotransferase: CPI83_08290, CPI83_17875.

[Reaction sequence 81 (genes listed for only part of it)]
1. AMP <=> IMP. Reaction R00181.
2. IMP <=> Inosine. IMP + H2O <=> Inosine + Orthophosphate (R01126, EC 3.1.3.5). Catalysed by 5'-nucleotidase: CPI83_22035, CPI83_27430; 5'-nucleotidase: CPI83_21925.
3. From the substrate of step 1: AMP <=> Adenosine. AMP + H2O <=> Adenosine + Orthophosphate (R00183, EC 3.1.3.5). Catalysed by 5'-nucleotidase: CPI83_22035, CPI83_27430; 5'-nucleotidase: CPI83_21925.
4. Adenosine <=> Inosine. Adenosine + H2O <=> Inosine + Ammonia (R01560, EC 3.5.4.4). Catalysed by adenosine deaminase: CPI83_18980; purine-nucleoside/S-methyl-5'-thioadenosine phosphorylase / adenosine deaminase: CPI83_12520.
5. Inosine <=> Hypoxanthine. Inosine + Orthophosphate <=> Hypoxanthine + alpha-D-Ribose 1-phosphate (R01863, EC 2.4.2.1). Catalysed by purine-nucleoside phosphorylase: CPI83_18940; purine-nucleoside/S-methyl-5'-thioadenosine phosphorylase / adenosine deaminase: CPI83_12520.
6. Hypoxanthine <=> Xanthine. Reaction R01768 or R01769.
7. Xanthine <=> Urate. Reaction R02103 or R02107.

[Reaction sequence 82 (genes listed for only part of it)]
1. L-Glutamate + L-Cysteine <=> gamma-L-Glutamyl-L-cysteine. ATP + L-Glutamate + L-Cysteine <=> ADP + Orthophosphate + gamma-L-Glutamyl-L-cysteine (R00894, EC 6.3.2.2). Catalysed by glutamate---cysteine ligase: egtA (CPI83_08630); glutamate---cysteine ligase / carboxylate-amine ligase: CPI83_01445, CPI83_21705, CPI83_23415.
2. New starting compound: L-Histidine <=> Hercynine. L-Histidine + 3 S-Adenosyl-L-methionine + H+ <=> Hercynine + 3 S-Adenosyl-L-homocysteine (R01169, EC 2.1.1.44). Catalysed by L-histidine Nalpha-methyltransferase: egtD (CPI83_08645).
3. gamma-L-Glutamyl-L-cysteine + Hercynine <=> gamma-L-Glutamyl-S-(hercyn-2-yl)-L-cysteine S-oxide. Hercynine + gamma-L-Glutamyl-L-cysteine + Oxygen <=> gamma-L-Glutamyl-S-(hercyn-2-yl)-L-cysteine S-oxide + H2O (R11013, EC 1.14.99.50). Catalysed by gamma-glutamyl hercynylcysteine S-oxide synthase: CPI83_08635.
4. gamma-L-Glutamyl-S-(hercyn-2-yl)-L-cysteine S-oxide <=> S-(Hercyn-2-yl)-L-cysteine S-oxide. gamma-L-Glutamyl-S-(hercyn-2-yl)-L-cysteine S-oxide + H2O <=> S-(Hercyn-2-yl)-L-cysteine S-oxide + L-Glutamate (R11021, EC 3.5.1.118). Catalysed by gamma-glutamyl hercynylcysteine S-oxide hydrolase: egtC (CPI83_08640).
5. S-(Hercyn-2-yl)-L-cysteine S-oxide <=> Ergothioneine. Reaction R11023.

[Reaction sequence 83]
1. Chorismate <=> Prephenate (R01715, EC 5.4.99.5). Catalysed by chorismate mutase: CPI83_08070.
2. Prephenate <=> Phenylpyruvate. Prephenate <=> Phenylpyruvate + H2O + CO2 (R01373, EC 4.2.1.51). Catalysed by prephenate dehydratase: CPI83_27960.
3. Phenylpyruvate <=> L-Phenylalanine. L-Phenylalanine + 2-Oxoglutarate <=> Phenylpyruvate + L-Glutamate (R00694, EC 2.6.1.9). Catalysed by histidinol-phosphate aminotransferase: CPI83_04680, CPI83_11945, CPI83_13010, hisC.

[Reaction sequence 84]
1. Dimethylallyl diphosphate + Isopentenyl diphosphate <=> Geranyl diphosphate. Dimethylallyl diphosphate + Isopentenyl diphosphate <=> Diphosphate + Geranyl diphosphate (R01658, EC 2.5.1.1). Catalysed by geranylgeranyl diphosphate synthase, type I: CPI83_12415.
2. Geranyl diphosphate + Isopentenyl diphosphate <=> trans,trans-Farnesyl diphosphate. Geranyl diphosphate + Isopentenyl diphosphate <=> Diphosphate + trans,trans-Farnesyl diphosphate (R02003, EC 2.5.1.10). Catalysed by geranylgeranyl diphosphate synthase, type I: CPI83_12415.

Name of this pathway: Metabolic pathways - Rhodococcus sp. H-CA8f
KEGG pathway rhoh01100
